One subsystem of EMBL GEMs Lagierella massiliensis SIT14, a genome-scale metabolic model of Lagierella massiliensis SIT14: 5 reactions and 2 genes.
The model file names no subsystems; reactions are grouped by the subsystem or pathway that their identifiers have in BiGG, VMH, KEGG or MetaCyc, so a group may be only a fragment of its pathway.

reaction | equation | compartment | EC | gene rule | PMID
Nicotinate-mononucleotide adenylyltransferase | ATP + Deamino-NAD+ + L-Glutamine + H2O → AMP + L-Glutamate + H+ + Nicotinamide adenine dinucleotide + Diphosphate | cytosol | 6.3.5.1 | WP_055079071.1 | -
Nicotinamide ribonucleotide phosphohydrolase | H2O + NMN → Phosphate + N Ribosylnicotinamide C11H15N2O5 | cytosol | 3.1.3.5 | - | -
Purine nucleoside phosphorylase | Phosphate + N Ribosylnicotinamide C11H15N2O5 ⇌ H+ + Nicotinamide + Alpha-D-Ribose 1-phosphate | cytosol | 2.4.2.1 | WP_055078298.1 | -
Nucleotide phosphatase | H+ + Nicotinate + Alpha-D-Ribose 1-phosphate → Phosphate + Nicotinate D-ribonucleoside | cytosol | 2.4.2.1 | WP_055078298.1 | -
Nicotinate D-ribonucleotide synthase (ATP) | ATP + Nicotinate D-ribonucleoside → ADP + H+ + Nicotinate D-ribonucleotide | cytosol | 2.7.1.173 | - | -

Genes: WP_055079071.1, WP_055078298.1

Subsystem: NAD Metabolism